A KEGG organism pathway
Organism: Calothrix sp. PCC 7507 (Prokaryotes > Bacteria > Cyanobacteriota > Calothrix)
Projected from a reference pathway through KEGG orthologs, so not all of it need apply to this organism.

Reaction sequence 1
(1) L-Aspartate => 4-Phospho-L-aspartate. ATP + L-Aspartate <=> ADP + 4-Phospho-L-aspartate (R00480, EC 2.7.2.4). Catalysed by aspartate kinase: Cal7507_5160.
(2) 4-Phospho-L-aspartate => L-Aspartate 4-semialdehyde. L-Aspartate 4-semialdehyde + Orthophosphate + NADP+ <=> 4-Phospho-L-aspartate + NADPH + H+ (R02291, EC 1.2.1.11). Catalysed by aspartate-semialdehyde dehydrogenase: Cal7507_4846.
(3) L-Aspartate 4-semialdehyde <=> L-Homoserine. L-Homoserine + NAD+ <=> L-Aspartate 4-semialdehyde + NADH + H+ (R01773, EC 1.1.1.3). Catalysed by homoserine dehydrogenase: Cal7507_2864. Alternatively: L-Homoserine + NADP+ <=> L-Aspartate 4-semialdehyde + NADPH + H+ (R01775, EC 1.1.1.3). Catalysed by homoserine dehydrogenase: Cal7507_2864.
(4) L-Homoserine => O-Phospho-L-homoserine. ATP + L-Homoserine <=> ADP + O-Phospho-L-homoserine (R01771, EC 2.7.1.39). Catalysed by homoserine kinase: Cal7507_1723.
(5) O-Phospho-L-homoserine => L-Threonine. O-Phospho-L-homoserine + H2O <=> L-Threonine + Orthophosphate (R01466, EC 4.2.3.1). Catalysed by threonine synthase: Cal7507_0777, Cal7507_1546.

Reaction sequence 2
(1) Glycine + Lipoylprotein <=> [Protein]-S8-aminomethyldihydrolipoyllysine + CO2 (R03425, EC 1.4.4.2). Catalysed by glycine cleavage system P protein (glycine dehydrogenase): Cal7507_4702.
(2) [Protein]-S8-aminomethyldihydrolipoyllysine + Tetrahydrofolate <=> Dihydrolipoylprotein + 5,10-Methylenetetrahydrofolate + Ammonia (R04125, EC 2.1.2.10). Catalysed by glycine cleavage system T protein (aminomethyltransferase): Cal7507_4700.
(3) Dihydrolipoylprotein => Lipoylprotein. Dihydrolipoylprotein + NAD+ <=> Lipoylprotein + NADH + H+ (R03815, EC 1.8.1.4). Catalysed by dihydrolipoyl dehydrogenase: Cal7507_5463.
(4) From the substrate of step 2: Glycine + Tetrahydrofolate => Ammonia + 5,10-Methylenetetrahydrofolate. Glycine + Tetrahydrofolate + NAD+ <=> 5,10-Methylenetetrahydrofolate + Ammonia + CO2 + NADH + H+ (R01221, EC 1.4.1.27). Catalysed by glycine cleavage system P protein (glycine dehydrogenase): Cal7507_4702; dihydrolipoyl dehydrogenase: Cal7507_5463; glycine cleavage system T protein (aminomethyltransferase): Cal7507_4700; glycine cleavage system H protein: Cal7507_4701.

Reaction sequence 3
(1) L-Serine + L-Homocysteine => L-Cystathionine. L-Serine + L-Homocysteine <=> L-Cystathionine + H2O (R01290, EC 4.2.1.22). Catalysed by cystathionine beta-synthase: Cal7507_6039.
(2) L-Cystathionine <=> L-Cysteine. L-Cystathionine + H2O <=> L-Cysteine + Ammonia + 2-Oxobutanoate (R01001, EC 4.4.1.1). Catalysed by cystathionine gamma-lyase: Cal7507_6038.

Further reactions
  Glycine <=> L-Serine. 5,10-Methylenetetrahydrofolate + Glycine + H2O <=> Tetrahydrofolate + L-Serine (R00945, EC 2.1.2.1). Catalysed by glycine hydroxymethyltransferase: Cal7507_3782.
  L-Serine => Pyruvate. L-Serine <=> Pyruvate + Ammonia (R00220, EC 4.3.1.19). Catalysed by threonine dehydratase: Cal7507_5131.
  3-Phospho-D-glycerate <=> 3-Phosphonooxypyruvate. 3-Phospho-D-glycerate + NAD+ <=> 3-Phosphonooxypyruvate + NADH + H+ (R01513, EC 1.1.1.95). Catalysed by D-3-phosphoglycerate dehydrogenase / 2-oxoglutarate reductase: Cal7507_3869.
  L-Threonine <=> Glycine. L-Threonine <=> Glycine + Acetaldehyde (R00751, EC 4.1.2.48). Catalysed by threonine aldolase: Cal7507_0774.
  Glycine => Glyoxylate. Glycine + H2O + Oxygen <=> Glyoxylate + Ammonia + Hydrogen peroxide (R00366, EC 1.4.3.3). Catalysed by D-amino-acid oxidase: Cal7507_5135.
  Aminoacetone => Methylglyoxal. Aminoacetone + H2O + Oxygen <=> Methylglyoxal + Ammonia + Hydrogen peroxide (R02529, EC 1.4.3.21). Catalysed by primary-amine oxidase: Cal7507_4635.
  Glycine <=> Glyoxylate. Glycine + 2-Oxoglutarate <=> Glyoxylate + L-Glutamate (R00372, EC 2.6.1.44). Catalysed by alanine-glyoxylate transaminase / serine-glyoxylate transaminase / serine-pyruvate transaminase: Cal7507_0547.
  Glycine <=> L-Allothreonine. L-Allothreonine <=> Glycine + Acetaldehyde (R06171, EC 4.1.2.48). Catalysed by threonine aldolase: Cal7507_0774.
  L-Allothreonine => L-2-Amino-3-oxobutanoic acid. L-Allothreonine + NADP+ <=> L-2-Amino-3-oxobutanoic acid + NADPH + H+ (R10851, EC 1.1.1.381). Catalysed by 3-hydroxy acid dehydrogenase / malonic semialdehyde reductase: Cal7507_0616.
  L-Threonine => 2-Oxobutanoate. L-Threonine <=> 2-Oxobutanoate + Ammonia (R00996, EC 4.3.1.19). Catalysed by threonine dehydratase: Cal7507_5131.
  L-Serine <=> Hydroxypyruvate. L-Serine + Pyruvate <=> Hydroxypyruvate + L-Alanine (R00585, EC 2.6.1.51). Catalysed by alanine-glyoxylate transaminase / serine-glyoxylate transaminase / serine-pyruvate transaminase: Cal7507_0547.
  L-Serine <=> Glycine. L-Serine + Glyoxylate <=> Hydroxypyruvate + Glycine (R00588, EC 2.6.1.45). Catalysed by alanine-glyoxylate transaminase / serine-glyoxylate transaminase / serine-pyruvate transaminase: Cal7507_0547.
  L-Serine => L-Cysteine. L-Serine + Hydrogen sulfide <=> L-Cysteine + H2O (R00891, EC 4.2.1.22). Catalysed by cystathionine beta-synthase: Cal7507_6039.
  L-Serine => L-Tryptophan. L-Serine + Indoleglycerol phosphate <=> L-Tryptophan + D-Glyceraldehyde 3-phosphate + H2O (R02722, EC 4.2.1.20). Catalysed by tryptophan synthase alpha chain: Cal7507_1538; tryptophan synthase beta chain: Cal7507_5438.
  D-Glycerate => 3-Phospho-D-glycerate. ATP + D-Glycerate <=> ADP + 3-Phospho-D-glycerate (R01514, EC 2.7.1.31). Catalysed by D-glycerate 3-kinase: Cal7507_5178.
  2-Phospho-D-glycerate <=> 3-Phospho-D-glycerate (R01518, EC 5.4.2.12). Catalysed by 2,3-bisphosphoglycerate-independent phosphoglycerate mutase: Cal7507_3482.

Name of this pathway: Glycine, serine and threonine metabolism - Calothrix sp. PCC 7507
KEGG pathway calo00260
Class: Metabolism > Amino acid metabolism

Modules complete in this genome
  Cysteine biosynthesis, homocysteine + serine => cysteine (M00338)
  Threonine biosynthesis, aspartate => homoserine => threonine (M00018)
  Glycine cleavage system (M00621)
